AOryzifermentans (Anna-cell/mimeco): L-tryptophan biosynthesis
Organism: an organism or community that the file does not name
7 reactions and 7 genes.

1. chorismate pyruvate-lyase (amino-accepting; anthranilate-forming), EC 4.1.3.27
   NH3 + Chorismate => H2O + H+ + Pyruvate + Anthranilate  (cytosol)
   Genes: WP_006115291.1 and (WP_006115292.1 or WP_089179363.1)

2. N-(5-Phospho-D-ribosyl)anthranilate:pyrophosphate phosphoribosyl-transferase, EC 2.4.2.18
   PRPP + Anthranilate => PPi + H+ + N-5-phosphoribosyl-anthranilate  (cytosol)
   Genes: WP_089178952.1

3. N-(5-Phospho-beta-D-ribosyl)anthranilate ketol-isomerase, EC 5.3.1.24
   N-5-phosphoribosyl-anthranilate <=> 1-(2-carboxyphenylamino)-1-deoxyribulose 5-phosphate  (cytosol)

4. 1-(2-Carboxyphenylamino)-1-deoxy-D-ribulose-5-phosphate carboxy-lyase(cyclizing), EC 4.1.1.48
   H+ + 1-(2-carboxyphenylamino)-1-deoxyribulose 5-phosphate => H2O + CO2 + Indoleglycerol phosphate  (cytosol)
   Genes: WP_089178951.1

5. (1S,2R)-1-C-(indol-3-yl)glycerol 3-phosphate D-glyceraldehyde-3-phosphate-lyase, EC 4.2.1.20
   Indoleglycerol phosphate <=> indol + Glyceraldehyde3-phosphate  (cytosol)
   Genes: WP_006116859.1 and WP_063353407.1

6. L-serine hydro-lyase (adding indole; L-tryptophan-forming), EC 4.2.1.20
   L-Serine + indol => H2O + L-Tryptophan  (cytosol)
   Genes: WP_006116859.1 and WP_063353407.1

7. Chorismate pyruvate-lyase (amino-accepting), EC 4.1.3.27
   L-Glutamine + Chorismate => H+ + Pyruvate + L-Glutamate + Anthranilate  (cytosol)
   Genes: WP_006115291.1 and (WP_006115292.1 or WP_089179363.1)

Genes: WP_006116859.1, WP_063353407.1, WP_006115291.1, WP_006115292.1, WP_089179363.1, WP_089178952.1, WP_089178951.1